One subsystem of AGORA2 Streptococcus mutans T4, a genome-scale metabolic model of Streptococcus mutans T4, version 2.01: 25 reactions and 30 genes.

reaction | equation | compartment | EC | gene rule | PMID
O-Acetyl-L-homoserine acetate-lyase | O-Acetyl-L-homoserine + Reduced thioredoxin + thiosulfate(2-) ⇌ Acetate + H+ + L-homocysteine + Sulfite + Oxidized thioredoxin | cytosol | 2.5.1.49 | WP_002264474.1 or SMU63_RS06465 | -
cysteine synthase (Thiosulfate) | O-Acetyl-L-serine + Reduced thioredoxin + thiosulfate(2-) ⇌ Acetate + L-cysteine + H+ + Sulfite + Oxidized thioredoxin | cytosol | 2.5.1.47 | SMU63_RS03685 | -
Cysteine Desulfhydrase | L-cysteine + H2O → Hydrogen sulfide + Ammonium + Pyruvate | cytosol | 4.4.1.1 | WP_032497620.1 or SMU63_RS02990 | -
O-acetylhomoserine (thiol)-lyase | O-Acetyl-L-homoserine + Hydrogen sulfide → Acetate + H+ + L-homocysteine | cytosol | 2.5.1.49 | 857132.3.605.peg | -
Adenosylhomocysteinase | S-Adenosyl-L-homocysteine + H2O ⇌ Adenosine + L-homocysteine | cytosol | 3.3.1.1 | - | -
Cystathionine Beta-Synthase | L-homocysteine + L-serine → L-cystathionine + H2O | cytosol | 4.2.1.22 | 857132.3.1181_5.peg | -
cystathionine b-lyase | L-cystathionine + H2O → L-homocysteine + Ammonium + Pyruvate | cytosol | 4.4.1.8 | 857132.3.186_12.peg | -
homocysteine S-methyltransferase | S-Adenosyl-L-methionine + L-homocysteine → S-Adenosyl-L-homocysteine + H+ + L-methionine | cytosol | 2.1.1.10 | 857132.3.1078.peg | -
Methyltransferase | 5 Methyltetrahydropteroyltri L glutamate + S-Adenosyl-L-homocysteine + H+ ⇌ S-Adenosyl-L-methionine + Tetrahydropteroyltri L glutamate | cytosol | 2.1.1.- | SMU63_RS03040 or SMU63_RS02625 or WP_002266236.1 | -
S-adenosyl-L-methionine:S-adenosyl-L-methionine 3-amino-3-carboxypropyltransferase | 3 S-Adenosyl-L-methionine ⇌ 3 5-Methylthioadenosine + 4 H+ + Nicotianamine | cytosol | - | SMU63_RS03685 | -
S-adenosylhomocysteine nucleosidase reversible | S-Adenosyl-L-homocysteine + H2O ⇌ Adenine + S-Ribosyl-L-homocysteine | cytosol | 3.2.2.9 | SMU63_RS02170 and SMU63_RS02170 | -
S-ribosylhomocysteine cleavage enzyme | S-Ribosyl-L-homocysteine → 4,5-dihydroxy-2,3-pentanedione + L-homocysteine | cytosol | 4.4.1.21 | SMU63_RS03780 | -
Homocysteine Methyltransferase | L-homocysteine + S-Methyl-L-methionine → H+ + 2 L-methionine | cytosol | 2.1.1.10 | WP_002262819.1 or SMU63_RS04175 | -
Methionine Adenosyltransferase | ATP + H2O + L-methionine → S-Adenosyl-L-methionine + phosphate + Diphosphate | cytosol | 2.5.1.6 | SMU63_RS04570 | -
L-methionine-S-oxide reductase, reversible | L-Methionine Sulfoxide + Reduced thioredoxin ⇌ H2O + L-methionine + Oxidized thioredoxin | cytosol | 1.8.4.13, 1.8.4.14 | SMU63_RS07945 | -
5 methyltetrahydropteroyltriglutamate homocysteine S methyltransferase | 5 Methyltetrahydropteroyltri L glutamate + L-homocysteine → L-methionine + Tetrahydropteroyltri L glutamate | cytosol | 2.1.1.14 | 857132.3.1311_18.peg or 857132.3.1395_18.peg | -
3-sulfolactate bisulfite-lyase | 3-Sulfolactate ⇌ H+ + Pyruvate + Sulfite | cytosol | - | SMU63_RS08035 or WP_002262786.1 | -
O-succinylhomoserine lyase reversible | L-cysteine + O-Succinyl-L-homoserine ⇌ L-cystathionine + H+ + Succinate | cytosol | 4.2.99.9 | I6L88_RS01385 or SMU63_RS08495 | -
cysteine synthase | O-Acetyl-L-serine + Hydrogen sulfide → Acetate + L-cysteine + H+ | cytosol | 2.5.1.47 | 857132.3.1181_5.peg | -
O-Acetyl-L-homoserine succinate-lyase (adding cysteine) | O-Acetyl-L-homoserine + L-cysteine → Acetate + L-cystathionine + H+ | cytosol | 2.5.1.48 | 857132.3.187.peg | -
O-succinylhomoserine lyase (H2S), irreversible | Hydrogen sulfide + O-Succinyl-L-homoserine → H+ + L-homocysteine + Succinate | cytosol | 4.2.99.9 | SMU63_RS06465 | -
homoserine O-succinyltransferase | L-homoserine + Succinyl-CoA → CoA + O-Succinyl-L-homoserine | cytosol | 2.3.1.46 | 857132.3.1331.peg | -
O-succinylhomoserine lyase (elimination) | H2O + O-Succinyl-L-homoserine → 2-Oxobutanoate + H+ + Ammonium + Succinate | cytosol | - | SMU63_RS08495 or I6L88_RS01385 | -
3-Mercaptolactate:NAD+ Oxidoreductase | 3-Mercaptolactate + NAD+ ⇌ H+ + 3-mercaptopyruvate + NADH | cytosol | 1.1.1.27 | SMU63_RS06725 or I6L88_RS03870 | -
Serine acetyltransferase (EC 2.3.1.30) | Acetyl-CoA + L-serine → O-Acetyl-L-serine + CoA | cytosol | 2.3.1.30 | 857132.3.1515_3.peg or 857132.3.1652_1.peg | -

Subsystem: Methionine and cysteine metabolism